Exchange and demand reactions in an organism or community that the file does not name
Subsystem of Model Exported from COBRA Toolbox (emilpaulitz/PCM), a genome-scale metabolic model of an organism or community that the file does not name. It holds 4 reactions.

Boundary reactions, chloroplast, closed by default: O2, oxygen; Starch, X+5 glucose units.

Boundary reactions, cytosol, closed by default: Suc.

Boundary reactions, chloroplast, enters the system: prot_pool.